AGORA2 Lactobacillus paracasei LPC 37: Citric acid cycle
Organism: Lactobacillus paracasei LPC 37
8 reactions and 12 genes.
Reactions are grouped by the subsystem they have in other AGORA2 strains.

1. Citrate Lyase, EC 4.1.3.6
   Citrate -> Acetate + Oxaloacetate  (cytoplasm)
   Genes: LCALPC37_RS11460 or WP_003588201.1 or LCALPC37_RS11465 or LCALPC37_RS11455
   Rhea 10763; KEGG R00362; MetaNetX MNXR96731

2. ITP oxaloacetate carboxy lyase adding ITP phosphoenolpyruvate forming, irreversible
   ITP(3-) + Oxaloacetate -> CO2 + IDP(3-) + Phosphoenolpyruvate  (cytoplasm)
   Genes: WP_003588036.1 or LCALPC37_RS10590

3. phosphoenolpyruvate carboxykinase, EC 4.1.1.49
   ATP + Oxaloacetate -> ADP + CO2 + Phosphoenolpyruvate  (cytoplasm)
   Genes: 1051656.3.2162_20.peg

4. fumarate reductase, EC 1.3.99.1
   2-Demethylmenaquinol 8 + Fumarate -> 2-Demethylmenaquinone 8 + Succinate  (cytoplasm)
   Genes: LCALPC37_RS11160 and unknown genes
   MetaNetX MNXR69006

5. succinate dehydrogenase, EC 1.3.5.2
   FAD + Succinate <-> FADH2 + Fumarate  (cytoplasm)
   Genes: LCALPC37_RS11160
   MetaNetX MNXR82874

6. fumarate reductase, EC 1.3.99.1
   Fumarate + Ubiquinol-8 -> Ubiquinone-8 + Succinate  (cytoplasm)

7. Fumarase, EC 4.2.1.2
   Fumarate + H2O <-> L-malate  (cytoplasm)
   Genes: 1051656.3.2063_36.peg
   Rhea 12463; KEGG R01082; MetaNetX MNXR99705

8. malic enzyme (NAD), EC 1.1.1.38
   L-malate + NAD+ -> CO2 + NADH + Pyruvate  (cytoplasm)
   Genes: LCALPC37_RS02625 or WP_003569265.1 or WP_003577101.1
   MetaNetX MNXR3470

Genes: LCALPC37_RS11460, WP_003588201.1, LCALPC37_RS11465, LCALPC37_RS11455, LCALPC37_RS11160, 1051656.3.2063_36.peg, LCALPC37_RS02625, WP_003569265.1, WP_003577101.1, WP_003588036.1, LCALPC37_RS10590, 1051656.3.2162_20.peg